Glycolysis / Gluconeogenesis in an organism or community that the file does not name
Subsystem of S67_minglc_871_04-11-2021 (andreas-wagner-uzh/community-assembly-2022), a genome-scale metabolic model of an organism or community that the file does not name. It holds 7 reactions.
The model file names no subsystems; reactions are grouped by the subsystem or pathway that their identifiers have in BiGG, VMH, KEGG or MetaCyc, so a group may be only a fragment of its pathway.

1. Ethanol:NADP+ oxidoreductase (R00746)
   NADP + etoh ⇌ NADPH + H+ + Acetaldehyde  (cytosol)

2. alpha-D-Glucose 1-phosphate 1,6-phosphomutase (R00959)
   Glucose-1-phosphate ⇌ 6-O-phosphonato-alpha-D-glucopyranose  (cytosol)

3. alpha-D-Glucose 6-phosphate phosphohydrolase (R01788)
   H2O + 6-O-phosphonato-alpha-D-glucopyranose → Phosphate + ALPHA-D-GLUCOSE  (cytosol)

4. alpha-D-Glucose 1-epimerase (R01602)
   ALPHA-D-GLUCOSE ⇌ beta-D-Glucose  (cytosol)

5. 1,6-Diphosphofructose aldolase (R01070)
   1,6-di-O-phosphonato-beta-D-fructofuranose ⇌ Glycerone-phosphate + Glyceraldehyde3-phosphate  (cytosol)

6. pyruvate:thiamin diphosphate acetaldehydetransferase (R00014)
   Pyruvate + TPP → CO2 + 2-Hydroxyethyl-ThPP  (cytosol)

7. rxn00544 (R00755)
   2-Hydroxyethyl-ThPP → TPP + Acetaldehyde  (cytosol)